Citric Acid Cycle in an organism or community that the file does not name
Subsystem of NL_bin_26_pep (JianfengLiu1/Biohydrogen_GEMs_iMeta), a genome-scale metabolic model of an organism or community that the file does not name. It holds 9 reactions and 9 genes.
The model file names no subsystems; reactions are grouped by the subsystem or pathway that their identifiers have in BiGG, VMH, KEGG or MetaCyc, so a group may be only a fragment of its pathway.

- 2-Oxoglutarate + CoA + NAD+ -> CO2 + NADH + Succinyl-CoA in the cytosol. 2-Oxogluterate dehydrogenase (EC 1.2.1.52, 1.2.4.2, 1.8.1.4, 2.3.1.61), encoded by NL_bin_26_GM000604 or NL_bin_26_GM001318.
- ATP + CoA + Succinate <-> ADP + Phosphate + Succinyl-CoA in the cytosol. Succinyl-CoA synthetase (ADP-forming) (EC 6.2.1.5), encoded by NL_bin_26_GM000084.
- Fumarate + H2O <-> L-Malate in the cytosol. Fumarase (EC 4.2.1.2), encoded by NL_bin_26_GM001272.
- L-Malate + NAD+ <-> H+ + NADH + Oxaloacetate in the cytosol. Malate dehydrogenase (EC 1.1.1.299, 1.1.1.37), encoded by NL_bin_26_GM001467.
- Acetyl-CoA + H2O + Oxaloacetate -> Citrate + CoA + H+ in the cytosol. Citrate synthase (EC 2.3.3.1, 2.3.3.16, 2.3.3.3), no gene assigned.
- Citrate <-> Isocitrate in the cytosol. Aconitate hydratase (EC 4.2.1.3), encoded by NL_bin_26_GM000371.
- Citrate -> Acetate + Oxaloacetate in the cytosol. Citrate lyase (EC 4.1.3.6), encoded by NL_bin_26_GM001231.
- 2-Oxoglutarate + CoA + 2 Oxidized ferredoxin -> CO2 + 2 Reduced ferredoxin + H+ + Succinyl-CoA in the cytosol. MNXR84838, encoded by NL_bin_26_GM001595.
- 2-Oxoglutarate + H+ -> CO2 + Succinic semialdehyde in the cytosol. 2 oxoglutarate decarboxylase (EC 4.1.1.71), encoded by NL_bin_26_GM001280.

Genes: NL_bin_26_GM000371, NL_bin_26_GM000604, NL_bin_26_GM001318, NL_bin_26_GM001231, NL_bin_26_GM001272, NL_bin_26_GM001595, NL_bin_26_GM001467, NL_bin_26_GM001280, NL_bin_26_GM000084